Cardiolipin Biosynthesis CL(i-14:0/18:2(9Z,11Z)/19:0/i-19:0) (PW329832)

Organism: Mus musculus
Category: Metabolic
Propagated by homology from PW244012

Summary:
Cardiolipin (CL) is an important component of the inner mitochondrial membrane where it constitutes about 20% of the total lipid composition. It is essential for the optimal function of numerous enzymes that are involved in mitochondrial energy metabolism (Wikipedia). Cardiolipin biosynthesis occurs mainly in the mitochondria, but there also exists an alternative synthesis route for CDP-diacylglycerol that takes place in the endoplasmic reticulum. This second route may supplement this pathway. All membrane-localized enzymes are coloured dark green in the image. First, dihydroxyacetone phosphate (or glycerone phosphate) from glycolysis is used by the cytosolic enzyme glycerol-3-phosphate dehydrogenase [NAD(+)] to synthesize sn-glycerol 3-phosphate. Second, the mitochondrial outer membrane enzyme glycerol-3-phosphate acyltransferase esterifies an acyl-group to the sn-1 position of sn-glycerol 3-phosphate to form 1-acyl-sn-glycerol 3-phosphate (lysophosphatidic acid or LPA). Third, the enzyme 1-acyl-sn-glycerol-3-phosphate acyltransferase converts LPA into phosphatidic acid (PA or 1,2-diacyl-sn-glycerol 3-phosphate) by esterifying an acyl-group to the sn-2 position of the glycerol backbone. PA is then transferred to the inner mitochondrial membrane to continue cardiolipin synthesis. Fourth, magnesium-dependent phosphatidate cytidylyltransferase catalyzes the conversion of PA into CDP-diacylglycerol. Fifth, CDP-diacylglycerol--glycerol-3-phosphate 3-phosphatidyltransferase synthesizes phosphatidylglycerophosphate (PGP). Sixth, phosphatidylglycerophosphatase and protein-tyrosine phosphatase dephosphorylates PGP to form phosphatidylglycerol (PG). Last, cardiolipin synthase catalyzes the synthesis of cardiolipin by transferring a phosphatidyl group from a second CDP-diacylglycerol to PG. It requires a divalent metal cation cofactor.

Reactions among these elements:
1. Dihydroxyacetone phosphate + NADH => Glycerol 3-phosphate + NAD; enzyme: Glycerol-3-phosphate dehydrogenase [NAD(+)], cytoplasmic (Gpd1)
2. Isotetradecanoyl-CoA + Glycerol 3-phosphate => Coenzyme A + LysoPA(i-14:0/0:0); enzyme: Glycerol-3-phosphate acyltransferase

Proteins:
Glycerol-3-phosphate dehydrogenase [NAD(+)], cytoplasmic (Gpd1, P13707); Glycerol-3-phosphate dehydrogenase [NAD(+)], cytoplasmic (Gpd1, Q5DTS5); 1-Acyl-sn-glycerol-3-phosphate acyltransferase epsilon (Agpat5, Q9D1E8); 1-acyl-sn-glycerol-3-phosphate acyltransferase epsilon (Agpat5, Q8CGN6); Phosphatidate cytidylyltransferase 2 (Cds2, Q99L43); Phosphatidate cytidylyltransferase 2 (Cds2, Q6NSU1); CDP-diacylglycerol--glycerol-3-phosphate 3-phosphatidyltransferase, mitochondrial (Pgs1, Q8BHF7); CDP-diacylglycerol--glycerol-3-phosphate 3-phosphatidyltransferase, mitochondrial (Pgs1, Q8R4R7); Phosphatidylglycerophosphatase and protein-tyrosine phosphatase 1 (Ptpmt1, Q66GT5); Phosphatidylglycerophosphatase and protein-tyrosine phosphatase 1 (Ptpmt1, Q9D622); Glycerol-3-phosphate acyltransferase; Cardiolipin synthase

Genes in the diagram:
Gpam, Crls1

Metabolites:
(9Z,11Z)-Octadecadienoyl-CoA; CDP-DG(i-14:0/18:2(9Z,11Z)); Coenzyme A; Cytidine monophosphate; Cytidine triphosphate; Dihydroxyacetone phosphate; Glycerol 3-phosphate; Hydrogen Ion; Isotetradecanoyl-CoA; LysoPA(i-14:0/0:0); NAD; NADH; PG(16:0/16:0); Phosphate; Pyrophosphate; Water